Model Exported from COBRA Toolbox (emilpaulitz/PCM): MetaCyc:pyridoxal 5'-phosphate salvage I
Organism: Arabidopsis thaliana
6 reactions and 2 genes.

1. pyridoxine:NADP+ 4-oxidoreductase, EC 1.1.1.65
   NADP+ + Pyridoxine ⇌ NADPH + H+, proton + Pyridoxal  (chloroplast)
   Genes: PLR1 [At5g53580]
   Rhea 16129, 16130; KEGG R01708; MetaNetX MNXR103366
   Note: Imported from aragem model, gpr from Uniprot

2. pyridoxamine-5'-phosphate:oxygen oxidoreductase (deaminating), EC 1.4.3.5
   H2O, water + O2, oxygen + H+, proton + Pyridoxamine phosphate → Ammonia + Hydrogen peroxide + Pyridoxal phosphate  (chloroplast)
   Genes: PPOX [At5g49970]
   Rhea 15817, 15818; KEGG R00277; MetaNetX MNXR103355
   Note: Imported from aragem model, gpr from Uniprot

3. ATP:pyridoxal 5'-phosphotransferase, EC 2.7.1.35
   Adenosine 5-triphosphate + H+, proton + Pyridoxal → Adenosine 5-diphosphate + Pyridoxal phosphate  (chloroplast)
   Rhea 10224, 10225; KEGG R00174; MetaNetX MNXR103361
   Note: Imported from aragem model, gpr from Uniprot

4. ATP:pyridoxine 5'-phosphotransferase, EC 2.7.1.35
   Adenosine 5-triphosphate + H+, proton + Pyridoxine → Adenosine 5-diphosphate + Pyridoxine phosphate  (chloroplast)
   Rhea 25108, 25109; KEGG R01909; MetaNetX MNXR103362
   Note: Imported from aragem model, gpr from Uniprot

5. pyridoxine 5'-phosphate:oxygen oxidoreductase, EC 1.4.3.5
   O2, oxygen + Pyridoxine phosphate → Hydrogen peroxide + Pyridoxal phosphate  (chloroplast)
   Genes: PPOX [At5g49970]
   Rhea 15149, 15150; KEGG R00278; MetaNetX MNXR102438
   Note: Imported from aragem model, gpr from Uniprot

6. ATP:pyridoxal 5'-phosphotransferase, EC 2.7.1.35
   Adenosine 5-triphosphate + H+, proton + Pyridoxamine → Adenosine 5-diphosphate + Pyridoxamine phosphate  (chloroplast)
   Rhea 25104, 25105; KEGG R02493; MetaNetX MNXR103357
   Note: Imported from aragem model, gpr from Uniprot